Phosphatidylethanolamine Biosynthesis PE(14:1(9Z)/14:1(9Z)) (SMP0087493, PW088512)

Organism: Rattus norvegicus
Category: Metabolite Pathway / Metabolic
Propagated by homology from SMP0015086

Summary
Phosphatidylethanolamines (PE) are a class of phospholipids that incorporate a phosphoric acid headgroup into a diacylglycerol backbone. They are the second most abundant phospholipid in eukaryotic cell membranes, and contrary to phosphatidylcholine, it is concentrated with phosphatidylserine in the cell membrane's inner leaflet. In the visualization, all enzymes that are dark green in colour are membrane-localized. The first pathway synthesizes phosphatidylethanolamine from ethanolamine via the Kennedy pathway. First, the cytosol-localized enzyme choline/ethanolamine kinase catalyzes the conversion of choline into phosphocholine. Second, choline-phosphate cytidylyltransferase, localized to the endoplasmic reticulum membrane, catalyzes the conversion of phosphocholine to CDP-choline. Last, choline/ethanolaminephosphotransferase catalyzes phosphatidylcholine biosynthesis from CDP-choline. It requires either magnesium or manganese ions as cofactors. Phosphatidylethanolamine is also synthesized from phosphatidylserine at the mitochondrial inner membrane by phosphatidylserine decarboxylase. Phosphatidylserine, itself, is synthesized using a base-exchange reaction with phosphatidylcholine. This reaction is catalyzed by phosphatidylserine synthase which is located in the endoplasmic reticulum membrane.

Proteins
Phosphatidylserine decarboxylase proenzyme, mitochondrial (Pisd, D3ZAW2); Phosphatidylserine synthase 1 (Ptdss1, Q5PQL5); Ethanolamine-phosphate cytidylyltransferase (Pcyt2, O88637); Choline kinase alpha (Chka, Q01134); Cholinephosphotransferase 1 (Chpt1, Q66H21)

Metabolites
Adenosine diphosphate; Adenosine triphosphate; CDP-Ethanolamine; Carbon dioxide; Choline; Cytidine monophosphate; Cytidine triphosphate; DG(14:1(9Z)/14:1(9Z)/0:0); Ethanolamine; Hydrogen Ion; L-Serine; O-Phosphoethanolamine; PC(14:1(9Z)/14:1(9Z)); PE(14:1(9Z)/14:1(9Z)); PS(14:1(9Z)/14:1(9Z)); Pyrophosphate

Steps
1. PC(14:1(9Z)/14:1(9Z)) + L-Serine => Choline + PS(14:1(9Z)/14:1(9Z)); catalyst: Phosphatidylserine synthase 1 (Ptdss1); EC 2.7.8.-
2. Transport: PS(14:1(9Z)/14:1(9Z)) [Endoplasmic Reticulum Membrane] => PS(14:1(9Z)/14:1(9Z)) [Mitochondrial Inner Membrane]
3. PS(14:1(9Z)/14:1(9Z)) => PE(14:1(9Z)/14:1(9Z)) + Carbon dioxide; catalyst: Phosphatidylserine decarboxylase proenzyme, mitochondrial (Pisd)
4. Transport: PE(14:1(9Z)/14:1(9Z)) [Endoplasmic Reticulum Membrane] => PE(14:1(9Z)/14:1(9Z)) [Mitochondrial Inner Membrane]
5. Ethanolamine + Adenosine triphosphate => Adenosine diphosphate + Hydrogen Ion + O-Phosphoethanolamine; catalyst: Choline/ethanolamine kinase (Chka); EC 2.7.1.82
6. Cytidine triphosphate + O-Phosphoethanolamine => CDP-Ethanolamine + Pyrophosphate; catalyst: Ethanolamine-phosphate cytidylyltransferase (Pcyt2); EC 2.7.7.14
7. CDP-Ethanolamine + DG(14:1(9Z)/14:1(9Z)/0:0) => Cytidine monophosphate + PE(14:1(9Z)/14:1(9Z)); catalyst: Cholinephosphotransferase 1 (Chpt1)

Linked pathways
Phosphatidylcholine Biosynthesis via PC(14:1(9Z)/14:1(9Z))

References
PMID 15057822, PMID 15632090, PMID 22673903, PMID 15489334, PMID 6862014, PMID 2618245